One subsystem of KBase model GCF_000517425.1, a genome-scale metabolic model of Sodalis praecaptivus: 18 reactions and 14 genes.
The model file names no subsystems; reactions are grouped by the subsystem or pathway that their identifiers have in BiGG, VMH, KEGG or MetaCyc, so a group may be only a fragment of its pathway.

1. phosphoenolpyruvate:D-arabinose-5-phosphate C-(1-carboxyvinyl)transferase (phosphate-hydrolysing, 2-carboxy-2-oxoethyl-forming), EC 2.5.1.55, 4.1.2.16
   H2O + Phosphoenolpyruvate + D-Arabinose5-phosphate -> Phosphate + 3-Deoxy-D-manno-octulosonate8-phosphate  (cytosol)
   Genes: SANT_RS10705
   KEGG R03254

2. 3-Deoxy-D-manno-octulosonate-8-phosphate 8-phosphohydrolase, EC 3.1.3.45
   H2O + 3-Deoxy-D-manno-octulosonate8-phosphate -> Phosphate + KDO  (cytosol)
   Genes: SANT_RS18870
   KEGG R03350

3. CTP:3-deoxy-D-manno-octulosonate cytidylyltransferase, EC 2.7.7.38
   CTP + KDO -> PPi + H+ + CMP-KDO  (cytosol)
   Genes: SANT_RS13380
   KEGG R03351

4. CMP-3-deoxy-D-manno-oct-2-ulosonate:(KDO)-lipid IVA 3-deoxy-D-manno-oct-2-ulosonate transferase, EC 2.4.99.13
   CMP-KDO + KDO-lipid IV(A) -> CMP + H+ + kdo2-lipid iva  (cytosol)
   KEGG R06285

5. Endotoxin Synthesis (lauroyl transferase), EC 2.3.1.-, 2.3.1.241
   kdo2-lipid iva + Dodecanoyl-ACP -> Lauroyl-KDO2-lipid IV(A) + ACP  (cytosol)
   Genes: SANT_RS08565 and SANT_RS12750 and SANT_RS14480
   KEGG R05146

6. Endotoxin Synthesis (myristoyl transferase), EC 2.3.1.-
   Lauroyl-KDO2-lipid IV(A) + Myristoyl-ACP -> kdo2-lipid a + ACP  (cytosol)
   KEGG R05075

7. CMP-3-deoxy-D-manno-oct-2-ulosonate:lipid IVA 3-deoxy-D-manno-oct-2-ulosonate transferase, EC 2.4.99.12
   CMP-KDO + Lipid IV(A) -> CMP + H+ + KDO-lipid IV(A)  (cytosol)
   KEGG R04658

8. (R)-3-Hydroxytetradecanoly-[acyl-carrier-protein]:UDP-N-acetyl-glucosamine 3-O-(3-hydroxytetradecanoyl)transferase, EC 2.3.1.129
   UDP-N-acetylglucosamine + H+ + HMA -> UDP-3-O-(beta-hydroxymyristoyl)-N-acetylglucosamine + ACP  (cytosol)
   Genes: SANT_RS04555
   KEGG R04567

9. UDP-3-O-[(3R)-3-hydroxymyristoyl]-N-acetylglucosamine amidohydrolase, EC 3.5.1.108
   H2O + UDP-3-O-(beta-hydroxymyristoyl)-N-acetylglucosamine <-> Acetate + UDP-3-O-(beta-hydroxymyristoyl)-D-glucosamine  (cytosol)
   Genes: SANT_RS17090
   KEGG R04587

10. (3R)-3-hydroxymyristoyl-[acyl-carrier protein]:UDP-3-O-[(3R)-3-hydroxymyristoyl]-alpha-D-glucosamine N-acetyltransferase, EC 2.3.1.191
   UDP-3-O-(beta-hydroxymyristoyl)-D-glucosamine + HMA -> UDP-2,3-bis(3-hydroxytetradecanoyl)glucosamine + ACP  (cytosol)
   Genes: SANT_RS04545
   KEGG R04550

11. UDP-2,3-bis(3-hydroxytetradecanoyl)glucosamine:2,3-bis-(3-hydroxytetradecanoyl)-alpha-D-glucosaminyl-1-phosphate 2,3-bis(3-hydroxytetradecanoyl)-glucosaminyltransferase, EC 2.4.1.182
   UDP-2,3-bis(3-hydroxytetradecanoyl)glucosamine + Lipid X <-> UDP + Lipid A disaccharide  (cytosol)
   Genes: SANT_RS04560
   KEGG R04606

12. ATP:2,3,2',3'-tetrakis(3-hydroxytetradecanoyl)-D-glucosaminyl-beta-D-1,6-glucosaminyl-alpha-phosphate 4-O'-phosphotransferase, EC 2.7.1.130
   ATP + Lipid A disaccharide <-> ADP + H+ + Lipid IV(A)  (cytosol)
   Genes: SANT_RS13390
   KEGG R04657

13. UDP-2,3-bis[(3R)-3-hydroxymyristoyl]-alpha-D-glucosamine 2,3-bis[(3R)-3-hydroxymyristoyl]-beta-D-glucosaminyl 1-phosphate phosphohydrolase, EC 3.6.1.54
   H2O + UDP-2,3-bis(3-hydroxytetradecanoyl)glucosamine -> 2 H+ + UMP + Lipid X  (cytosol)
   Genes: SANT_RS15080
   KEGG R04549

14. D-glycero-beta-D-manno-heptose-7-phosphate aldose-ketose-isomerase, EC 5.3.1.28
   Sedoheptulose7-phosphate -> D-Glycero-D-manno-heptose7-phosphate  (cytosol)
   KEGG R09768

15. ATP:D-glycero-beta-D-manno-heptose 7-phosphate 1-phosphotransferase, EC 2.7.1.167
   ATP + D-Glycero-D-manno-heptose7-phosphate -> ADP + H+ + D-Glycero-D-manno-heptose1-7-bisphosphate  (cytosol)
   KEGG R05646

16. D-glycero-beta-D-manno-heptose 1,7-bisphosphate 7-phosphohydrolase, EC 3.1.3.82
   H2O + D-Glycero-D-manno-heptose1-7-bisphosphate -> Phosphate + D-Glycero-D-manno-heptose1-phosphate  (cytosol)
   Genes: SANT_RS04645
   KEGG R05647

17. ATP:D-glycero-beta-D-manno-heptose 1-phosphate adenylyltransferase, EC 2.7.7.70
   ATP + D-Glycero-D-manno-heptose1-phosphate -> PPi + ADP-D-glycero-D-manno-heptose  (cytosol)
   KEGG R05644

18. ADP-D-glycero-D-manno-heptose 6-epimerase, EC 5.1.3.20
   ADP-D-glycero-D-manno-heptose <-> ADP-L-glycero-D-manno-heptose  (cytosol)
   Genes: SANT_RS20450
   KEGG R05176

Genes: SANT_RS13390, SANT_RS10705, SANT_RS18870, SANT_RS04645, SANT_RS04560, SANT_RS04545, SANT_RS17090, SANT_RS13380, SANT_RS08565, SANT_RS12750, SANT_RS14480, SANT_RS04555, SANT_RS15080, SANT_RS20450

Subsystem: Lipopolysaccharide biosynthesis